One subsystem of 116085.174 (emmamglass/ProbioticsAndWomensHealth), a genome-scale metabolic model of Pseudocoprococcus catus: 55 reactions and 57 genes.
The model file names no subsystems; reactions are grouped by the subsystem or pathway that their identifiers have in BiGG, VMH, KEGG or MetaCyc, so a group may be only a fragment of its pathway.
Identifiers like eel:EUBELI_01147 are KEGG genes, often of other species, which seem to stand in for this genome's matching genes.

- CMP + ATP + H+ ⇌ CDP + ADP in the cytosol. Cytidylate Kinase (EC 2.7.4.14, 2.7.4.25), encoded by eel:EUBELI_01147 or bhan:CGC63_07145 or cct:CC1_18450 or byl:A4V09_06825 or csh:Closa_2028 or rho:RHOM_07605 or rus:RBI_I01656.
- CDP + trdrd ⇌ H2O + dCDP + trdox in the cytosol. 2'-Deoxycytidine diphosphate:oxidized-thioredoxin 2'-oxidoreductase (EC 1.17.4.1), encoded by ddl:Desdi_0256 or cab:CAB745 or sox:TM7x_00225 or saf:SULAZ_0115.
- ATP + H+ + dCMP ⇌ dCDP + ADP in the cytosol. Cytidylate Kinase (EC 2.7.4.14, 2.7.4.25), encoded by eel:EUBELI_01147 or bhan:CGC63_07145 or cct:CC1_18450 or byl:A4V09_06825 or csh:Closa_2028 or rho:RHOM_07605 or rus:RBI_I01656.
- dCTP + Cytidine ⇌ CMP + H+ + dCDP in the cytosol. dCTP:cytidine 5'-phosphotransferase (EC 2.7.1.48), encoded by cct:CC1_16750.
- Uridine + dCTP ⇌ H+ + UMP + dCDP in the cytosol. dCTP:uridine 5'-phosphotransferase (EC 2.7.1.48), encoded by cct:CC1_16750.
- UMP + ATP + H+ ⇌ UDP + ADP in the cytosol. Ump Kinase (EC 2.7.4.14, 2.7.4.22, 2.7.4.4), encoded by eel:EUBELI_01147 or bhan:CGC63_07145 or cct:CC1_18450 or byl:A4V09_06825 or csh:Closa_2028 or rto:RTO_26140 or rho:RHOM_07605 or rus:RBI_I01656.
- H2O + UMP → Phosphate + Uridine in the cytosol. Rxnqt-4150 (EC 3.1.3.5), encoded by gpa:GPA_27650 or cct:CC1_20030 or mdv:C5Q96_06450 or cct:CC1_31940 or csh:Closa_3590 or bpro:PMF13cell1_04066 or elm:ELI_2095 or bana:BARAN1_0251.
- Cytidine + H2O + H+ ⇌ Uridine + NH3 in the cytosol. Cytidine Deaminase (EC 3.5.4.5), encoded by cct:CC1_26930.
- Phosphate + Uridine ⇌ Uracil + Ribose 1-phosphate in the cytosol. Uridine:Phosphate Alpha-D-Ribosyltransferase (EC 2.4.2.2, 2.4.2.3), encoded by cct:CC1_26920.
- Deoxyuridine + Phosphate ⇌ Uracil + deoxyribose-1-phosphate in the cytosol. deoxyuridine:orthophosphate 2-deoxy-D-ribosyltransferase (EC 2.4.2.1, 2.4.2.23, 2.4.2.3), encoded by cct:CC1_00790 or cct:CC1_26920 or ols:Olsu_1422.
- Uracil + PRPP → PPi + H+ + UMP in the cytosol. UMP diphosphorylase (EC 2.4.2.9), encoded by cct:CC1_11370.
- ITP + Uridine ⇌ H+ + IDP + UMP in the cytosol. ITP:uridine 5'-phosphotransferase (EC 2.7.1.48), encoded by cct:CC1_16750.
- ITP + Cytidine ⇌ CMP + H+ + IDP in the cytosol. ITP:cytidine 5'-phosphotransferase (EC 2.7.1.48), encoded by cct:CC1_16750.
- Uridine + dUTP ⇌ H+ + UMP + dUDP in the cytosol. dUTP:uridine 5'-phosphotransferase (EC 2.7.1.48), encoded by cct:CC1_16750.
- dGTP + Uridine ⇌ H+ + UMP + dGDP in the cytosol. dGTP:uridine 5'-phosphotransferase (EC 2.7.1.48), encoded by cct:CC1_16750.
- GTP + Uridine ⇌ GDP + H+ + UMP in the cytosol. GTP:uridine 5'-phosphotransferase (EC 2.7.1.48), encoded by cct:CC1_16750.
- UTP + Uridine ⇌ UDP + H+ + UMP in the cytosol. UTP:uridine 5'-phosphotransferase (EC 2.7.1.48), encoded by cct:CC1_16750.
- Uridine + TTP ⇌ H+ + UMP + dTDP in the cytosol. dTTP:uridine 5'-phosphotransferase (EC 2.7.1.48), encoded by cct:CC1_16750.
- ATP + Uridine ⇌ ADP + H+ + UMP in the cytosol. ATP:uridine 5'-phosphotransferase (EC 2.7.1.48), encoded by cct:CC1_16750.
- dATP + Uridine ⇌ H+ + UMP + dADP in the cytosol. dATP:uridine 5'-phosphotransferase (EC 2.7.1.48), encoded by cct:CC1_16750.
- dATP + Cytidine ⇌ CMP + H+ + dADP in the cytosol. dATP:cytidine 5'-phosphotransferase (EC 2.7.1.48), encoded by cct:CC1_16750.
- TTP + Cytidine ⇌ dTDP + CMP + H+ in the cytosol. dTTP:cytidine 5'-phosphotransferase (EC 2.7.1.48), encoded by cct:CC1_16750.
- ATP + H+ + dTMP ⇌ ADP + dTDP in the cytosol. ATP:dTMP phosphotransferase (EC 2.7.4.12, 2.7.4.13, 2.7.4.9), no gene assigned.
- dGTP + Cytidine ⇌ CMP + H+ + dGDP in the cytosol. dGTP:cytidine 5'-phosphotransferase (EC 2.7.1.48), encoded by cct:CC1_16750.
- trdrd + UDP ⇌ dUDP + trdox + H2O in the cytosol. 2'-Deoxyuridine 5'-diphosphate:oxidized-thioredoxin (EC 1.17.4.1), encoded by ddl:Desdi_0256 or cab:CAB745 or sox:TM7x_00225 or saf:SULAZ_0115.
- dUTP + Cytidine ⇌ CMP + H+ + dUDP in the cytosol. dUTP:cytidine 5'-phosphotransferase (EC 2.7.1.48), encoded by cct:CC1_16750.
- NADPH + H+ + trdox ⇌ NADP + trdrd in the cytosol. Thioredoxin Reductase (Nadph) (EC 1.6.4.5, 1.8.1.9), encoded by bprs:CK3_07190 or cct:CC1_27000 or mye:AB431_13555.
- H2O + dCDP → Phosphate + 2 H+ + dCMP in the cytosol. dCDP nucleotidohydrolase (EC 3.6.1.12, 3.6.1.6), encoded by mfol:DXT68_01060.
- dCMP + H2O + H+ ⇌ NH3 + dUMP in the cytosol. Dcmp Aminohydrolase (EC 3.5.4.12), encoded by cct:CC1_07350.
- H2O + dUMP → Phosphate + Deoxyuridine in the cytosol. 5'-Nucleotidase (Dump) (EC 3.1.3.5), encoded by gpa:GPA_27650 or cct:CC1_20030 or mdv:C5Q96_06450 or cct:CC1_31940 or csh:Closa_3590 or bpro:PMF13cell1_04066 or elm:ELI_2095 or bana:BARAN1_0251.
- Deoxycytidine + H2O + H+ ⇌ NH3 + Deoxyuridine in the cytosol. Deoxycytidine aminohydrolase (EC 3.5.4.14, 3.5.4.5), encoded by cct:CC1_26930.
- 5-10-Methylenetetrahydrofolate + dUMP → dTMP + Dihydrofolate in the cytosol. 5,10-Methylenetetrahydrofolate:dUMP C-methyltransferase (EC 2.1.1.45), encoded by cct:CC1_24960.
- dTMP + H2O → Thymidine + Phosphate in the cytosol. 5'-nucleotidase (dTMP) (EC 3.1.3.35, 3.1.3.5), encoded by gpa:GPA_27650 or cct:CC1_20030 or mdv:C5Q96_06450 or cct:CC1_31940 or csh:Closa_3590 or bpro:PMF13cell1_04066 or elm:ELI_2095 or bana:BARAN1_0251.
- H2O + dCMP → Phosphate + Deoxycytidine in the cytosol. 5'-Nucleotidase (Dcmp) (EC 3.1.3.-, 3.1.3.5), encoded by gpa:GPA_27650 or cct:CC1_20030 or mdv:C5Q96_06450 or cct:CC1_31940 or csh:Closa_3590 or bpro:PMF13cell1_04066 or elm:ELI_2095 or bana:BARAN1_0251.
- Orotidylic acid + PPi + H+ ⇌ Orotate + PRPP in the cytosol. OPRT (EC 2.4.2.10), encoded by rus:RBI_I00112 or cct:CC1_29230.
- S-Dihydroorotate + NAD ⇌ NADH + H+ + Orotate in the cytosol. (S)-Dihydroorotate:Nad+ Oxidoreductase (EC 1.3.1.14, 1.3.3.2), encoded by cct:CC1_28970 or coo:CCU_24020 or tsu:Tresu_2513.
- H2CO3 + H2O + 2 ATP + L-Glutamine → Carbamoylphosphate + 2 ADP + Phosphate + L-Glutamate + 2 H+ in the cytosol. CARBPSYN-RXN (EC 6.3.5.5), encoded by ctc:CTC_01706 or mif:Metin_0683 or cct:CC1_06430 or cct:CC1_32370 or cct:CC1_32360 or haxi:HAALTHF_04080n.
- L-Aspartate + Carbamoylphosphate → Phosphate + H+ + N-Carbamoyl-L-aspartate in the cytosol. ASPCARBTRANS-RXN (EC 2.1.3.2), encoded by cct:CC1_29570 or cct:CC1_29580.
- N-Carbamoyl-L-aspartate + H+ ⇌ H2O + S-Dihydroorotate in the cytosol. Dihydroorotase (EC 3.5.2.3), encoded by dfe:Dfer_3349 or cct:CC1_24450.
- dUTP + H2O → PPi + 2 H+ + dUMP in the cytosol. Dutp Pyrophosphatase (EC 3.6.1.19, 3.6.1.23), encoded by cct:CC1_14700 or cct:CC1_25490 or ave:Arcve_0813 or ntr:B0W44_04475.
- H2O + CMP → Phosphate + Cytidine in the cytosol. Cytidine-5'-Monophosphate Phosphohydrolase (EC 3.1.3.5, 3.1.3.91), encoded by gpa:GPA_27650 or cct:CC1_20030 or mdv:C5Q96_06450 or cct:CC1_31940 or csh:Closa_3590 or bpro:PMF13cell1_04066 or elm:ELI_2095 or bana:BARAN1_0251.
- UTP + Cytidine ⇌ UDP + CMP + H+ in the cytosol. UTP:cytidine 5'-phosphotransferase (EC 2.7.1.48), encoded by cct:CC1_16750.
- ATP + Cytidine ⇌ ADP + CMP + H+ in the cytosol. ATP:cytidine 5'-phosphotransferase (EC 2.7.1.-, 2.7.1.213, 2.7.1.48), encoded by cct:CC1_16750.
- GTP + Cytidine ⇌ GDP + CMP + H+ in the cytosol. GTP:cytidine 5'-phosphotransferase (EC 2.7.1.-, 2.7.1.48), encoded by cct:CC1_16750.
- Hydrouracil + H2O ⇌ H+ + 3-Ureidopropanoate in the cytosol. Dihydropyrimidinase (EC 3.5.2.2), encoded by cct:CC1_12420.
- 3-Ureidopropanoate + H2O + 2 H+ → beta-Alanine + CO2 + NH3 in the cytosol. Beta-ureidopropionase (EC 3.5.1.6), encoded by rbn:RBXJA2T_00395.
- Dihydrothymine + H2O ⇌ 3-Ureidoisobutyrate + H+ in the cytosol. 5,6-Dihydrothymine amidohydrolase (EC 3.5.2.2), encoded by cct:CC1_12420.
- 3-Ureidoisobutyrate + H2O + 2 H+ → L-3-Amino-isobutyrate + CO2 + NH3 in the cytosol. 3-Ureidoisobutyrate amidohydrolase (EC 3.5.1.6), encoded by rbn:RBXJA2T_00395.
- H+ + Orotidylic acid → CO2 + UMP in the cytosol. ODCase (EC 4.1.1.23), encoded by cct:CC1_28950.
- H2O + ATP + L-Glutamine + UTP → ADP + Phosphate + L-Glutamate + CTP + 2 H+ in the cytosol. CTP synthase (EC 6.3.4.2), encoded by cct:CC1_01780.
- ATP + NH3 + UTP → ADP + Phosphate + CTP + 2 H+ in the cytosol. Utp:Ammonia Ligase (Adp-Forming) (EC 6.3.4.2), encoded by cct:CC1_01780.
- 5-Methylcytosine + H2O + H+ ⇌ Thymine + NH3 in the cytosol. 5-Methylcytosine aminohydrolase (EC 3.5.4.1), encoded by loki:Lokiarch_40350.
- Cytosine + H2O + H+ → NH3 + Uracil in the cytosol. Cytosine aminohydrolase (EC 3.5.4.1), encoded by loki:Lokiarch_40350.
- dCTP + H2O → PPi + 2 H+ + dCMP in the cytosol. dCTP nucleotidohydrolase (EC 3.6.1.12, 3.6.1.65, 3.6.1.9), encoded by mfol:DXT68_01060.
- Hydracrylic acid + NADP ⇌ 3-Oxopropanoate + NADPH + H+ in the cytosol. 3-Hydroxypropionate:Nadp+ Oxidoreductase (EC 1.1.1.-, 1.1.1.298), encoded by mhk:DFR87_08540.

Genes: cct:CC1_07350, eel:EUBELI_01147, bhan:CGC63_07145, cct:CC1_18450, byl:A4V09_06825, csh:Closa_2028, rho:RHOM_07605, rus:RBI_I01656, rto:RTO_26140, rus:RBI_I00112, cct:CC1_29230, ctc:CTC_01706, mif:Metin_0683, cct:CC1_06430, cct:CC1_32370, cct:CC1_32360, haxi:HAALTHF_04080n, cct:CC1_00790, cct:CC1_26920, ols:Olsu_1422, ddl:Desdi_0256, cab:CAB745, sox:TM7x_00225, saf:SULAZ_0115, cct:CC1_28970, coo:CCU_24020, tsu:Tresu_2513, cct:CC1_14700, cct:CC1_25490, ave:Arcve_0813, ntr:B0W44_04475, bprs:CK3_07190, cct:CC1_27000, mye:AB431_13555, dfe:Dfer_3349, cct:CC1_24450, cct:CC1_11370, rbn:RBXJA2T_00395, cct:CC1_26930, gpa:GPA_27650, cct:CC1_20030, mdv:C5Q96_06450, cct:CC1_31940, csh:Closa_3590, bpro:PMF13cell1_04066, elm:ELI_2095, bana:BARAN1_0251, cct:CC1_12420, cct:CC1_28950, cct:CC1_01780, cct:CC1_24960, loki:Lokiarch_40350, cct:CC1_16750, mfol:DXT68_01060, cct:CC1_29570, cct:CC1_29580, mhk:DFR87_08540

Subsystem: Pyrimidine metabolism